superpathway of branched chain amino acid biosynthesis in Alistipes sp. HGB5
Subsystem of 908612.0 (lanl/friendlyNets), a genome-scale metabolic model of Alistipes sp. HGB5. It holds 3 reactions.
The model file names no subsystems; reactions are grouped by the subsystem or pathway that their identifiers have in BiGG, VMH, KEGG or MetaCyc, so a group may be only a fragment of its pathway.

1. rxn45899_c0
   L-Threonine => 2-Aminobut-2-enoate + H2O  (cytosol)

2. rxn47659_c0
   2-Aminobut-2-enoate => 2-iminiobutanoate  (cytosol)

3. rxn43798_c0, EC 3.5.99.10
   H2O + 2-iminiobutanoate => NH3 + 2-Oxobutyrate  (cytosol)